TCA cycle III (animals) in Parabacteroides merdae ATCC 43184
Subsystem of Generated by homology with MetaCyc database (JunGeng/Microbiota-D3), a genome-scale metabolic model of Parabacteroides merdae ATCC 43184. It holds 4 reactions and 4 genes.

reaction | equation | compartment | EC | gene rule | PMID
FUMHYDR-RXN: fumarase;fumarate hydratase;fumarase C;fumarase A;fumarase B | (S)-malate ⇌ fumarate + H2O | system | 4.2.1.2 | DY317_RS08315 | -
MALATE-DEH-RXN: malate dehydrogenase;malate dehydrogenase (NAD-linked);malate dehydrogenase (NAD) | (S)-malate + NAD+ ⇌ NADH + oxaloacetate + H+ | system | 1.1.1.37 | mdh | -
CITSYN-RXN: citrate synthase | acetyl-CoA + oxaloacetate + H2O → citrate + CoA + H+ | system | 2.3.3.16, 2.3.3.1 | DY317_RS01750 | -
ACONITATEDEHYDR-RXN: citrate hydro-lyase;citrate dehydratase;citrate hydro-lyase (cis-aconitate-forming);aconitase;aconitate hydratase;Cytoplasmic aconitate hydratase | citrate ⇌ cis-aconitate + H2O | system | - | DY317_RS01760 | -

Genes: DY317_RS08315, DY317_RS01750, DY317_RS01760, mdh